SRR9274862.asm1 (Gibbons-Lab/2021_microbiome_course_data): Amino acid metabolism: Valine, Leucine and Isoleucine biosynthesis
Organism: an organism or community that the file does not name
3 reactions and 3 genes.
The model file names no subsystems; reactions are grouped by the subsystem or pathway that their identifiers have in BiGG, VMH, KEGG or MetaCyc, so a group may be only a fragment of its pathway.

1. Acetolactate synthase (step 2)
   2-(alpha-Hydroxyethyl)thiamine diphosphate + Pyruvate -> (S)-2-Acetolactate + Thiamine diphosphate  (cytosol)
   Genes: k141_71_14 or k141_71_15

2. Ketol-acid reductoisomerase
   (S)-2-Aceto-2-hydroxybutanoate -> (R)-3-Hydroxy-3-methyl-2-oxopentanoate  (cytosol)
   Genes: k141_78_22

3. Ketol-acid reductoisomerase, (R)-2,3-Dihydroxy-3-methylpentanoate forming
   (R)-3-Hydroxy-3-methyl-2-oxopentanoate + H+ + NADPH -> (R)-2,3-Dihydroxy-3-methylpentanoate + NADP+  (cytosol)
   Genes: k141_78_22